Cardiolipin Biosynthesis CL(16:1(9Z)/18:1(9Z)/20:4(5Z,8Z,11Z,14Z)/18:2(9Z,11Z)) (SMP0284453)

Organism: Mus musculus
Category: Metabolite Pathway / Metabolic

Summary
Cardiolipin (CL) is an important component of the inner mitochondrial membrane where it constitutes about 20% of the total lipid composition. It is essential for the optimal function of numerous enzymes that are involved in mitochondrial energy metabolism (Wikipedia). Cardiolipin biosynthesis occurs mainly in the mitochondria, but there also exists an alternative synthesis route for CDP-diacylglycerol that takes place in the endoplasmic reticulum. This second route may supplement this pathway. All membrane-localized enzymes are coloured dark green in the image. First, dihydroxyacetone phosphate (or glycerone phosphate) from glycolysis is used by the cytosolic enzyme glycerol-3-phosphate dehydrogenase [NAD(+)] to synthesize sn-glycerol 3-phosphate. Second, the mitochondrial outer membrane enzyme glycerol-3-phosphate acyltransferase esterifies an acyl-group to the sn-1 position of sn-glycerol 3-phosphate to form 1-acyl-sn-glycerol 3-phosphate (lysophosphatidic acid or LPA). Third, the enzyme 1-acyl-sn-glycerol-3-phosphate acyltransferase converts LPA into phosphatidic acid (PA or 1,2-diacyl-sn-glycerol 3-phosphate) by esterifying an acyl-group to the sn-2 position of the glycerol backbone. PA is then transferred to the inner mitochondrial membrane to continue cardiolipin synthesis. Fourth, magnesium-dependent phosphatidate cytidylyltransferase catalyzes the conversion of PA into CDP-diacylglycerol. Fifth, CDP-diacylglycerol--glycerol-3-phosphate 3-phosphatidyltransferase synthesizes phosphatidylglycerophosphate (PGP). Sixth, phosphatidylglycerophosphatase and protein-tyrosine phosphatase dephosphorylates PGP to form phosphatidylglycerol (PG). Last, cardiolipin synthase catalyzes the synthesis of cardiolipin by transferring a phosphatidyl group from a second CDP-diacylglycerol to PG. It requires a divalent metal cation cofactor.

Reactions among these elements
1. Dihydroxyacetone phosphate + NADH => Glycerol 3-phosphate + NAD; enzyme: Glycerol-3-phosphate dehydrogenase [NAD(+)], cytoplasmic (Gpd1)
2. LysoPA(16:1(9Z)/0:0) + Oleoyl-CoA => PA(16:1(9Z)/18:1(9Z)) + Coenzyme A; enzyme: 1-Acyl-sn-glycerol-3-phosphate acyltransferase epsilon (Agpat5)
3. Cytidine triphosphate + PA(16:1(9Z)/18:1(9Z)) => Pyrophosphate + CDP-DG(16:1(9Z)/18:1(9Z)); enzyme: Phosphatidate cytidylyltransferase 2 (Cds2)
4. CDP-DG(16:1(9Z)/18:1(9Z)) + Glycerol 3-phosphate => PGP(16:1(9Z)/18:1(9Z)) + Cytidine monophosphate; enzyme: CDP-diacylglycerol--glycerol-3-phosphate 3-phosphatidyltransferase, mitochondrial (Pgs1)

Proteins
Glycerol-3-phosphate dehydrogenase [NAD(+)], cytoplasmic (Gpd1, P13707); Glycerol-3-phosphate dehydrogenase [NAD(+)], cytoplasmic (Gpd1, Q5DTS5); 1-Acyl-sn-glycerol-3-phosphate acyltransferase epsilon (Agpat5, Q9D1E8); 1-acyl-sn-glycerol-3-phosphate acyltransferase epsilon (Agpat5, Q8CGN6); Phosphatidate cytidylyltransferase 2 (Cds2, Q99L43); Phosphatidate cytidylyltransferase 2 (Cds2, Q6NSU1); CDP-diacylglycerol--glycerol-3-phosphate 3-phosphatidyltransferase, mitochondrial (Pgs1, Q8BHF7); CDP-diacylglycerol--glycerol-3-phosphate 3-phosphatidyltransferase, mitochondrial (Pgs1, Q8R4R7); Phosphatidylglycerophosphatase and protein-tyrosine phosphatase 1 (Ptpmt1, Q66GT5); Phosphatidylglycerophosphatase and protein-tyrosine phosphatase 1 (Ptpmt1, Q9D622); Glycerol-3-phosphate acyltransferase; Cardiolipin synthase

Genes in the diagram
Gpam, Crls1

Metabolites
CDP-DG(16:1(9Z)/18:1(9Z)); Coenzyme A; Cytidine monophosphate; Cytidine triphosphate; Dihydroxyacetone phosphate; Glycerol 3-phosphate; Hydrogen Ion; LysoPA(16:1(9Z)/0:0); NAD; NADH; Oleoyl-CoA; PA(16:1(9Z)/18:1(9Z)); PG(16:0/16:0); PGP(16:1(9Z)/18:1(9Z)); Phosphate; Pyrophosphate; Water

References
PMID 3027100, PMID 3755721, PMID 3015943, PMID 1721057, PMID 16682971, PMID 16141072